Biosynthesis of secondary metabolites - Rhodococcus sp. P1Y (part 1 of 3)
KEGG pathway rhop01110
Organism: Rhodococcus sp. P1Y (Prokaryotes > Bacteria > Actinomycetota > Rhodococcus)
Genes are placed on KEGG's reference pathway by orthology. The organism may not use every step.
Class: Pathway map

## Valine/isoleucine biosynthesis, pyruvate => valine / 2-oxobutanoate => isoleucine (module M00019, complete in this genome)
(1) Pyruvate <=> (S)-2-Acetolactate. (S)-2-Acetolactate + CO2 <=> 2 Pyruvate (R00226, EC 2.2.1.6). Catalysed by acetolactate synthase I/II/III large subunit: D8W71_11635, D8W71_14710, D8W71_21035; acetolactate synthase I/III small subunit: ilvN (D8W71_14715).
(2) (S)-2-Acetolactate <=> 3-Hydroxy-3-methyl-2-oxobutanoic acid (R05071, EC 1.1.1.86). Catalysed by ketol-acid reductoisomerase: ilvC (D8W71_14720).
(3) 3-Hydroxy-3-methyl-2-oxobutanoic acid <=> (R)-2,3-Dihydroxy-3-methylbutanoate. (R)-2,3-Dihydroxy-3-methylbutanoate + NADP+ <=> 3-Hydroxy-3-methyl-2-oxobutanoic acid + NADPH + H+ (R04440, EC 1.1.1.86). Catalysed by ketol-acid reductoisomerase: ilvC.
- Alternative to steps 2-3: (S)-2-Acetolactate => (R)-2,3-Dihydroxy-3-methylbutanoate. (R)-2,3-Dihydroxy-3-methylbutanoate + NADP+ <=> (S)-2-Acetolactate + NADPH + H+ (R04439, EC 1.1.1.86). Catalysed by ketol-acid reductoisomerase: ilvC.
(4) (R)-2,3-Dihydroxy-3-methylbutanoate <=> 3-Methyl-2-oxobutanoic acid. (R)-2,3-Dihydroxy-3-methylbutanoate <=> 3-Methyl-2-oxobutanoic acid + H2O (R04441, EC 4.2.1.9). Catalysed by dihydroxy-acid dehydratase: ilvD (D8W71_05145), D8W71_06695, D8W71_14700.
(5) 3-Methyl-2-oxobutanoic acid <=> L-Valine. L-Valine + 2-Oxoglutarate <=> 3-Methyl-2-oxobutanoic acid + L-Glutamate (R01214, EC 2.6.1.42). Catalysed by branched-chain amino acid aminotransferase: D8W71_02970, D8W71_19010.
(6) New starting compound: 2-Oxobutanoate <=> (S)-2-Aceto-2-hydroxybutanoate. Pyruvate + 2-Oxobutanoate <=> (S)-2-Aceto-2-hydroxybutanoate + CO2 (R08648, EC 2.2.1.6). Catalysed by acetolactate synthase I/II/III large subunit: D8W71_11635, D8W71_14710, D8W71_21035; acetolactate synthase I/III small subunit: ilvN.
(7) (S)-2-Aceto-2-hydroxybutanoate <=> (R)-3-Hydroxy-3-methyl-2-oxopentanoate (R05069, EC 1.1.1.86). Catalysed by ketol-acid reductoisomerase: ilvC.
(8) (R)-3-Hydroxy-3-methyl-2-oxopentanoate <=> (R)-2,3-Dihydroxy-3-methylpentanoate. (R)-2,3-Dihydroxy-3-methylpentanoate + NADP+ <=> (R)-3-Hydroxy-3-methyl-2-oxopentanoate + NADPH + H+ (R05068, EC 1.1.1.86). Catalysed by ketol-acid reductoisomerase: ilvC.
(9) (R)-2,3-Dihydroxy-3-methylpentanoate <=> (S)-3-Methyl-2-oxopentanoic acid. (R)-2,3-Dihydroxy-3-methylpentanoate <=> (S)-3-Methyl-2-oxopentanoic acid + H2O (R05070, EC 4.2.1.9). Catalysed by dihydroxy-acid dehydratase: ilvD, D8W71_06695, D8W71_14700.
(10) (S)-3-Methyl-2-oxopentanoic acid <=> L-Isoleucine. L-Isoleucine + 2-Oxoglutarate <=> (S)-3-Methyl-2-oxopentanoic acid + L-Glutamate (R02199, EC 2.6.1.42). Catalysed by branched-chain amino acid aminotransferase: D8W71_02970, D8W71_19010.

## Histidine biosynthesis, PRPP => histidine (module M00026, complete in this genome)
(1) 5-Phospho-alpha-D-ribose 1-diphosphate <=> 1-(5-Phospho-D-ribosyl)-ATP. 1-(5-Phospho-D-ribosyl)-ATP + Diphosphate <=> ATP + 5-Phospho-alpha-D-ribose 1-diphosphate (R01071, EC 2.4.2.17). Catalysed by ATP phosphoribosyltransferase: D8W71_17010.
(2) 1-(5-Phospho-D-ribosyl)-ATP <=> Phosphoribosyl-AMP. 1-(5-Phospho-D-ribosyl)-ATP + H2O <=> Phosphoribosyl-AMP + Diphosphate (R04035, EC 3.6.1.31). Catalysed by phosphoribosyl-ATP pyrophosphohydrolase: D8W71_17005.
(3) Phosphoribosyl-AMP <=> 5-(5-Phospho-D-ribosylaminoformimino)-1-(5-phosphoribosyl)-imidazole-4-carboxamide. Phosphoribosyl-AMP + H2O <=> 5-(5-Phospho-D-ribosylaminoformimino)-1-(5-phosphoribosyl)-imidazole-4-carboxamide (R04037, EC 3.5.4.19). Catalysed by phosphoribosyl-AMP cyclohydrolase: hisI (D8W71_18430).
(4) 5-(5-Phospho-D-ribosylaminoformimino)-1-(5-phosphoribosyl)-imidazole-4-carboxamide <=> N-(5'-Phospho-D-1'-ribulosylformimino)-5-amino-1-(5''-phospho-D-ribosyl)-4-imidazolecarboxamide (R04640, EC 5.3.1.16). Catalysed by phosphoribosyl isomerase A: priA (D8W71_18445).
(5) N-(5'-Phospho-D-1'-ribulosylformimino)-5-amino-1-(5''-phospho-D-ribosyl)-4-imidazolecarboxamide <=> D-erythro-1-(Imidazol-4-yl)glycerol 3-phosphate. N-(5'-Phospho-D-1'-ribulosylformimino)-5-amino-1-(5''-phospho-D-ribosyl)-4-imidazolecarboxamide + L-Glutamine <=> D-erythro-1-(Imidazol-4-yl)glycerol 3-phosphate + 1-(5'-Phosphoribosyl)-5-amino-4-imidazolecarboxamide + L-Glutamate (R04558, EC 4.3.2.10). Catalysed by imidazole glycerol-phosphate synthase subunit HisF: hisF (D8W71_18435); imidazole glycerol-phosphate synthase subunit HisH: hisH (D8W71_18455).
(6) D-erythro-1-(Imidazol-4-yl)glycerol 3-phosphate <=> 3-(Imidazol-4-yl)-2-oxopropyl phosphate. D-erythro-1-(Imidazol-4-yl)glycerol 3-phosphate <=> 3-(Imidazol-4-yl)-2-oxopropyl phosphate + H2O (R03457, EC 4.2.1.19). Catalysed by imidazoleglycerol-phosphate dehydratase: hisB (D8W71_18465).
(7) 3-(Imidazol-4-yl)-2-oxopropyl phosphate <=> L-Histidinol phosphate. L-Histidinol phosphate + 2-Oxoglutarate <=> 3-(Imidazol-4-yl)-2-oxopropyl phosphate + L-Glutamate (R03243, EC 2.6.1.9). Catalysed by histidinol-phosphate aminotransferase: hisC (D8W71_02315), D8W71_18470, D8W71_19170.
(8) L-Histidinol phosphate <=> L-Histidinol. L-Histidinol phosphate + H2O <=> L-Histidinol + Orthophosphate (R03013, EC 3.1.3.15). Catalysed by histidinol-phosphatase: hisN (D8W71_14310).
(9) L-Histidinol <=> L-Histidinal. L-Histidinol + NAD+ <=> L-Histidinal + NADH + H+ (R03012, EC 1.1.1.23). Catalysed by histidinol dehydrogenase: hisD (D8W71_18475).
(10) L-Histidinal <=> L-Histidine. L-Histidinal + H2O + NAD+ <=> L-Histidine + NADH + H+ (R01163, EC 1.1.1.23). Catalysed by histidinol dehydrogenase: hisD.

## C5 isoprenoid biosynthesis, non-mevalonate pathway (module M00096, complete in this genome)
(1) D-Glyceraldehyde 3-phosphate + Pyruvate <=> 1-Deoxy-D-xylulose 5-phosphate. Pyruvate + D-Glyceraldehyde 3-phosphate <=> 1-Deoxy-D-xylulose 5-phosphate + CO2 (R05636, EC 2.2.1.7). Catalysed by 1-deoxy-D-xylulose-5-phosphate synthase: dxs (D8W71_16070).
(2) 1-Deoxy-D-xylulose 5-phosphate <=> 2-C-Methyl-D-erythritol 4-phosphate. 2-C-Methyl-D-erythritol 4-phosphate + NADP+ <=> 1-Deoxy-D-xylulose 5-phosphate + NADPH + H+ (R05688, EC 1.1.1.267). Catalysed by 1-deoxy-D-xylulose-5-phosphate reductoisomerase: D8W71_15120.
(3) 2-C-Methyl-D-erythritol 4-phosphate <=> 4-(Cytidine 5'-diphospho)-2-C-methyl-D-erythritol. 2-C-Methyl-D-erythritol 4-phosphate + CTP <=> 4-(Cytidine 5'-diphospho)-2-C-methyl-D-erythritol + Diphosphate (R05633, EC 2.7.7.60). Catalysed by 2-C-methyl-D-erythritol 4-phosphate cytidylyltransferase: D8W71_27095.
(4) 4-(Cytidine 5'-diphospho)-2-C-methyl-D-erythritol <=> 2-Phospho-4-(cytidine 5'-diphospho)-2-C-methyl-D-erythritol. 4-(Cytidine 5'-diphospho)-2-C-methyl-D-erythritol + ATP <=> 2-Phospho-4-(cytidine 5'-diphospho)-2-C-methyl-D-erythritol + ADP (R05634, EC 2.7.1.148). Catalysed by 4-diphosphocytidyl-2-C-methyl-D-erythritol kinase: D8W71_10975.
(5) 2-Phospho-4-(cytidine 5'-diphospho)-2-C-methyl-D-erythritol <=> 2-C-Methyl-D-erythritol 2,4-cyclodiphosphate. 2-Phospho-4-(cytidine 5'-diphospho)-2-C-methyl-D-erythritol <=> 2-C-Methyl-D-erythritol 2,4-cyclodiphosphate + CMP (R05637, EC 4.6.1.12). Catalysed by 2-C-methyl-D-erythritol 2,4-cyclodiphosphate synthase: D8W71_27090.
(6) 2-C-Methyl-D-erythritol 2,4-cyclodiphosphate <=> 1-Hydroxy-2-methyl-2-butenyl 4-diphosphate. 2-C-Methyl-D-erythritol 2,4-cyclodiphosphate + 2 Reduced ferredoxin <=> 1-Hydroxy-2-methyl-2-butenyl 4-diphosphate + H2O + 2 Oxidized ferredoxin (R08689, EC 1.17.7.1). Catalysed by (E)-4-hydroxy-3-methylbut-2-enyl-diphosphate synthase: D8W71_15130. Alternatively: 1-Hydroxy-2-methyl-2-butenyl 4-diphosphate + H2O + Oxidized flavodoxin <=> 2-C-Methyl-D-erythritol 2,4-cyclodiphosphate + Reduced flavodoxin (R10859, EC 1.17.7.3). Catalysed by (E)-4-hydroxy-3-methylbut-2-enyl-diphosphate synthase: D8W71_15130.
(7) 1-Hydroxy-2-methyl-2-butenyl 4-diphosphate <=> Isopentenyl diphosphate. 1-Hydroxy-2-methyl-2-butenyl 4-diphosphate + 2 Reduced ferredoxin + 2 H+ <=> Isopentenyl diphosphate + 2 Oxidized ferredoxin + H2O (R05884, EC 1.17.7.4). Catalysed by 4-hydroxy-3-methylbut-2-en-1-yl diphosphate reductase: D8W71_24290.
(8) Isopentenyl diphosphate <=> Dimethylallyl diphosphate (R01123, EC 5.3.3.2). Catalysed by isopentenyl-diphosphate Delta-isomerase: D8W71_12230.

## Siroheme biosynthesis, glutamyl-tRNA => siroheme (module M00846, complete in this genome)
(1) L-Glutamyl-tRNA(Glu) <=> (S)-4-Amino-5-oxopentanoate. L-Glutamyl-tRNA(Glu) + NADPH + H+ <=> (S)-4-Amino-5-oxopentanoate + tRNA(Glu) + NADP+ (R04109, EC 1.2.1.70). Catalysed by glutamyl-tRNA reductase: D8W71_25215.
(2) (S)-4-Amino-5-oxopentanoate <=> 5-Aminolevulinate. 5-Aminolevulinate <=> (S)-4-Amino-5-oxopentanoate (R02272, EC 5.4.3.8). Catalysed by glutamate-1-semialdehyde 2,1-aminomutase: D8W71_11670, hemL (D8W71_25125).
(3) 5-Aminolevulinate <=> Porphobilinogen. 2 5-Aminolevulinate <=> Porphobilinogen + 2 H2O (R00036, EC 4.2.1.24). Catalysed by porphobilinogen synthase: hemB (D8W71_25200).
(4) Porphobilinogen <=> Hydroxymethylbilane. 4 Porphobilinogen + H2O <=> Hydroxymethylbilane + 4 Ammonia (R00084, EC 2.5.1.61). Catalysed by hydroxymethylbilane synthase: D8W71_25210.
(5) Hydroxymethylbilane <=> Uroporphyrinogen III. Hydroxymethylbilane <=> Uroporphyrinogen III + H2O (R03165, EC 4.2.1.75). Catalysed by uroporphyrinogen-III synthase: D8W71_10090, D8W71_14160; uroporphyrinogen III methyltransferase / synthase: D8W71_25205.
(6) Uroporphyrinogen III <=> Precorrin 2. 2 S-Adenosyl-L-methionine + Uroporphyrinogen III <=> 2 S-Adenosyl-L-homocysteine + Precorrin 2 (R03194, EC 2.1.1.107). Catalysed by uroporphyrin-III C-methyltransferase / precorrin-2 dehydrogenase / sirohydrochlorin ferrochelatase: cobA (D8W71_15240); uroporphyrinogen III methyltransferase / synthase: D8W71_25205.
(7) Precorrin 2 <=> Sirohydrochlorin. Precorrin 2 + NAD+ <=> Sirohydrochlorin + NADH + H+ (R03947, EC 1.3.1.76). Catalysed by uroporphyrin-III C-methyltransferase / precorrin-2 dehydrogenase / sirohydrochlorin ferrochelatase: cobA.
(8) Sirohydrochlorin <=> Siroheme. Siroheme + 2 H+ <=> Fe2+ + Sirohydrochlorin (R02864, EC 4.99.1.4). Catalysed by uroporphyrin-III C-methyltransferase / precorrin-2 dehydrogenase / sirohydrochlorin ferrochelatase: cobA.

## Shikimate pathway, phosphoenolpyruvate + erythrose-4P => chorismate (module M00022, complete in this genome)
(1) Phosphoenolpyruvate + D-Erythrose 4-phosphate <=> 2-Dehydro-3-deoxy-D-arabino-heptonate 7-phosphate. Phosphoenolpyruvate + D-Erythrose 4-phosphate + H2O <=> 2-Dehydro-3-deoxy-D-arabino-heptonate 7-phosphate + Orthophosphate (R01826, EC 2.5.1.54). Catalysed by 3-deoxy-7-phosphoheptulonate synthase: D8W71_09675, D8W71_18840.
(2) 2-Dehydro-3-deoxy-D-arabino-heptonate 7-phosphate <=> 3-Dehydroquinate. 2-Dehydro-3-deoxy-D-arabino-heptonate 7-phosphate <=> 3-Dehydroquinate + Orthophosphate (R03083, EC 4.2.3.4). Catalysed by 3-dehydroquinate synthase: D8W71_16440.
(3) 3-Dehydroquinate <=> 3-Dehydroshikimate. 3-Dehydroquinate <=> 3-Dehydroshikimate + H2O (R03084, EC 4.2.1.10). Catalysed by 3-dehydroquinate dehydratase II: aroQ (D8W71_24595).
(4) 3-Dehydroshikimate <=> Shikimate. Reaction R02413. No gene is listed for this step.
(5) Shikimate <=> Shikimate 3-phosphate. ATP + Shikimate <=> ADP + Shikimate 3-phosphate (R02412, EC 2.7.1.71). Catalysed by shikimate kinase: D8W71_16435.
(6) Shikimate 3-phosphate <=> 5-O-(1-Carboxyvinyl)-3-phosphoshikimate. Phosphoenolpyruvate + Shikimate 3-phosphate <=> Orthophosphate + 5-O-(1-Carboxyvinyl)-3-phosphoshikimate (R03460, EC 2.5.1.19). Catalysed by 3-phosphoshikimate 1-carboxyvinyltransferase: aroA (D8W71_14030).
(7) 5-O-(1-Carboxyvinyl)-3-phosphoshikimate <=> Chorismate. 5-O-(1-Carboxyvinyl)-3-phosphoshikimate <=> Chorismate + Orthophosphate (R01714, EC 4.2.3.5). Catalysed by chorismate synthase: D8W71_16430.

## Threonine biosynthesis, aspartate => homoserine => threonine (module M00018, complete in this genome)
(1) L-Aspartate <=> 4-Phospho-L-aspartate. ATP + L-Aspartate <=> ADP + 4-Phospho-L-aspartate (R00480, EC 2.7.2.4). Catalysed by aspartate kinase: D8W71_00845.
(2) 4-Phospho-L-aspartate <=> L-Aspartate 4-semialdehyde. L-Aspartate 4-semialdehyde + Orthophosphate + NADP+ <=> 4-Phospho-L-aspartate + NADPH + H+ (R02291, EC 1.2.1.11). Catalysed by aspartate-semialdehyde dehydrogenase: D8W71_00840.
(3) L-Aspartate 4-semialdehyde <=> L-Homoserine. L-Homoserine + NAD+ <=> L-Aspartate 4-semialdehyde + NADH + H+ (R01773, EC 1.1.1.3). Catalysed by homoserine dehydrogenase: D8W71_22905, D8W71_24310. Alternatively: L-Homoserine + NADP+ <=> L-Aspartate 4-semialdehyde + NADPH + H+ (R01775, EC 1.1.1.3). Catalysed by homoserine dehydrogenase: D8W71_22905, D8W71_24310.
(4) L-Homoserine <=> O-Phospho-L-homoserine. ATP + L-Homoserine <=> ADP + O-Phospho-L-homoserine (R01771, EC 2.7.1.39). Catalysed by homoserine kinase: D8W71_22895.
(5) O-Phospho-L-homoserine <=> L-Threonine. O-Phospho-L-homoserine + H2O <=> L-Threonine + Orthophosphate (R01466, EC 4.2.3.1). Catalysed by threonine synthase: D8W71_22900.

## Lycopene biosynthesis, geranylgeranyl-PP => lycopene (module M00097, complete in this genome)
(1) Geranylgeranyl diphosphate <=> Prephytoene diphosphate. 2 Geranylgeranyl diphosphate <=> Diphosphate + Prephytoene diphosphate (R02065, EC 2.5.1.32). Catalysed by 15-cis-phytoene synthase: D8W71_18825.
(2) Prephytoene diphosphate <=> 15-cis-Phytoene. Prephytoene diphosphate <=> Diphosphate + 15-cis-Phytoene (R04218, EC 2.5.1.32). Catalysed by 15-cis-phytoene synthase: D8W71_18825.
(3) 15-cis-Phytoene <=> 15,9'-dicis-Phytofluene. Reaction R09653. No gene is listed for this step.
(4) 15,9'-dicis-Phytofluene <=> 9,15,9'-tricis-zeta-Carotene. Reaction R09654. No gene is listed for this step.
(5) 9,15,9'-tricis-zeta-Carotene <=> 9,9'-dicis-zeta-Carotene. Reaction R09655. No gene is listed for this step.
(6) 9,9'-dicis-zeta-Carotene <=> 7,9,9'-tricis-Neurosporene. Reaction R09656. No gene is listed for this step.
(7) 7,9,9'-tricis-Neurosporene <=> 7,9,7',9'-tetracis-Lycopene. Reaction R09658. No gene is listed for this step.
(8) 7,9,7',9'-tetracis-Lycopene <=> Lycopene. Reaction R07512. No gene is listed for this step.
(9) From the product of step 2: 15-cis-Phytoene <=> all-trans-Phytofluene. 15-cis-Phytoene + Acceptor <=> all-trans-Phytofluene + Reduced acceptor (R09692, EC 1.3.99.28, 1.3.99.29, 1.3.99.31). Catalysed by phytoene desaturase: crtI (D8W71_18815).
(10) all-trans-Phytofluene <=> all-trans-zeta-Carotene. all-trans-Phytofluene + Acceptor <=> all-trans-zeta-Carotene + Reduced acceptor (R04787, EC 1.3.99.28, 1.3.99.29, 1.3.99.31). Catalysed by phytoene desaturase: crtI.
(11) all-trans-zeta-Carotene <=> all-trans-Neurosporene. all-trans-zeta-Carotene + Reduced acceptor + Oxygen <=> all-trans-Neurosporene + 2 H2O + Acceptor (R04798, EC 1.3.99.26, 1.3.99.28, 1.3.99.31). Catalysed by phytoene desaturase: crtI.
(12) all-trans-Neurosporene <=> Lycopene. all-trans-Neurosporene + Reduced acceptor + Oxygen <=> Lycopene + Acceptor + 2 H2O (R04800, EC 1.3.99.26, 1.3.99.31). Catalysed by phytoene desaturase: crtI.

## Leucine biosynthesis, 2-oxoisovalerate => 2-oxoisocaproate (module M00432, complete in this genome)
(1) 3-Methyl-2-oxobutanoic acid + Acetyl-CoA <=> alpha-Isopropylmalate. alpha-Isopropylmalate + CoA <=> Acetyl-CoA + 3-Methyl-2-oxobutanoic acid + H2O (R01213, EC 2.3.3.13). Catalysed by 2-isopropylmalate synthase: leuA (D8W71_00860), D8W71_05350.
(2) alpha-Isopropylmalate <=> (2R,3S)-3-Isopropylmalate. alpha-Isopropylmalate <=> 2-Isopropylmaleate + H2O (R03968, EC 4.2.1.33). Catalysed by 3-isopropylmalate/(R)-2-methylmalate dehydratase large subunit: leuC (D8W71_14780); 3-isopropylmalate/(R)-2-methylmalate dehydratase small subunit: leuD (D8W71_14785). Then: (2R,3S)-3-Isopropylmalate <=> 2-Isopropylmaleate + H2O (R04001, EC 4.2.1.33). Catalysed by 3-isopropylmalate/(R)-2-methylmalate dehydratase large subunit: leuC; 3-isopropylmalate/(R)-2-methylmalate dehydratase small subunit: leuD.
(3) (2R,3S)-3-Isopropylmalate => 4-Methyl-2-oxopentanoate. (2R,3S)-3-Isopropylmalate + NAD+ <=> (2S)-2-Isopropyl-3-oxosuccinate + NADH + H+ (R04426, EC 1.1.1.85). Catalysed by 3-isopropylmalate dehydrogenase: D8W71_14730, D8W71_18255, D8W71_22015. Then: 4-Methyl-2-oxopentanoate + CO2 <=> (2S)-2-Isopropyl-3-oxosuccinate (R01652). Non-enzymatic.

## C10-C20 isoprenoid biosynthesis, bacteria (module M00364, complete in this genome)
(1) Dimethylallyl diphosphate + Isopentenyl diphosphate <=> Geranyl diphosphate. Dimethylallyl diphosphate + Isopentenyl diphosphate <=> Diphosphate + Geranyl diphosphate (R01658, EC 2.5.1.1). Catalysed by geranylgeranyl diphosphate synthase, type I: D8W71_18810.
(2) Geranyl diphosphate + Isopentenyl diphosphate <=> trans,trans-Farnesyl diphosphate. Geranyl diphosphate + Isopentenyl diphosphate <=> Diphosphate + trans,trans-Farnesyl diphosphate (R02003, EC 2.5.1.10). Catalysed by geranylgeranyl diphosphate synthase, type I: D8W71_18810.
(3) trans,trans-Farnesyl diphosphate + Isopentenyl diphosphate <=> Geranylgeranyl diphosphate. trans,trans-Farnesyl diphosphate + Isopentenyl diphosphate <=> Diphosphate + Geranylgeranyl diphosphate (R02061, EC 2.5.1.29). Catalysed by geranylgeranyl diphosphate synthase, type I: D8W71_18810.

## Heme biosynthesis, plants and bacteria, glutamate => heme (module M00121, partly present)
(1) L-Glutamate <=> L-Glutamyl-tRNA(Glu). tRNA(Glu) + L-Glutamate + ATP <=> L-Glutamyl-tRNA(Glu) + Diphosphate + AMP (R05578, EC 6.1.1.17). Catalysed by glutamyl-tRNA synthetase: D8W71_01115, D8W71_14745.
(2) L-Glutamyl-tRNA(Glu) <=> (S)-4-Amino-5-oxopentanoate. Reaction R04109 (D8W71_25215), as in step 1 of module M00846.
(3) (S)-4-Amino-5-oxopentanoate <=> 5-Aminolevulinate. Reaction R02272 (D8W71_11670, hemL), as in step 2 of module M00846.
(4) 5-Aminolevulinate <=> Porphobilinogen. Reaction R00036 (hemB), as in step 3 of module M00846.
(5) Porphobilinogen <=> Hydroxymethylbilane. Reaction R00084 (D8W71_25210), as in step 4 of module M00846.
(6) Hydroxymethylbilane <=> Uroporphyrinogen III. Reaction R03165 (D8W71_10090, D8W71_14160, D8W71_25205), as in step 5 of module M00846.
(7) Uroporphyrinogen III <=> Coproporphyrinogen III. Uroporphyrinogen III <=> Coproporphyrinogen III + 4 CO2 (R03197, EC 4.1.1.37). Catalysed by uroporphyrinogen decarboxylase: hemE (D8W71_16120).
(8) Coproporphyrinogen III <=> Protoporphyrinogen IX. Reaction R03220 or R06895. No gene is listed for this step.
(9) Protoporphyrinogen IX <=> Protoporphyrin. Protoporphyrinogen IX + 3 Oxygen <=> Protoporphyrin + 3 Hydrogen peroxide (R03222, EC 1.3.3.4). Catalysed by protoporphyrinogen/coproporphyrinogen III oxidase: D8W71_16125. Alternatively: Protoporphyrinogen IX + 3 Quinone <=> Protoporphyrin + 3 Hydroquinone (R09489, EC 1.3.5.3). Catalysed by menaquinone-dependent protoporphyrinogen oxidase: D8W71_01890.
(10) Protoporphyrin <=> Heme. Protoporphyrin + Fe2+ <=> Heme + 2 H+ (R00310, EC 4.98.1.1). Catalysed by protoporphyrin/coproporphyrin ferrochelatase: D8W71_16785.

## Riboflavin biosynthesis, plants and bacteria, GTP => riboflavin/FMN/FAD (module M00125, partly present)
(1) GTP <=> 2,5-Diamino-6-(5-phospho-D-ribosylamino)pyrimidin-4(3H)-one. GTP + 4 H2O <=> Formate + 2,5-Diamino-6-(5-phospho-D-ribosylamino)pyrimidin-4(3H)-one + 2 Orthophosphate (R00425, EC 3.5.4.25). Catalysed by 3,4-dihydroxy 2-butanone 4-phosphate synthase / GTP cyclohydrolase II: D8W71_16560.
(2) 2,5-Diamino-6-(5-phospho-D-ribosylamino)pyrimidin-4(3H)-one <=> 5-Amino-6-(5'-phosphoribosylamino)uracil. 2,5-Diamino-6-(5-phospho-D-ribosylamino)pyrimidin-4(3H)-one + H2O <=> 5-Amino-6-(5'-phosphoribosylamino)uracil + Ammonia (R03459, EC 3.5.4.26). Catalysed by diaminohydroxyphosphoribosylaminopyrimidine deaminase / 5-amino-6-(5-phosphoribosylamino)uracil reductase: ribD (D8W71_16550).
(3) 5-Amino-6-(5'-phosphoribosylamino)uracil <=> 5-Amino-6-(5'-phospho-D-ribitylamino)uracil. 5-Amino-6-(5'-phospho-D-ribitylamino)uracil + NADP+ <=> 5-Amino-6-(5'-phosphoribosylamino)uracil + NADPH + H+ (R03458, EC 1.1.1.193). Catalysed by diaminohydroxyphosphoribosylaminopyrimidine deaminase / 5-amino-6-(5-phosphoribosylamino)uracil reductase: ribD.
(4) 5-Amino-6-(5'-phospho-D-ribitylamino)uracil <=> 5-Amino-6-(1-D-ribitylamino)uracil. Reaction R07280. No gene is listed for this step.
(5) New starting compound: D-Ribulose 5-phosphate <=> L-3,4-Dihydroxybutan-2-one 4-phosphate. D-Ribulose 5-phosphate <=> L-3,4-Dihydroxybutan-2-one 4-phosphate + Formate (R07281, EC 4.1.99.12). Catalysed by 3,4-dihydroxy 2-butanone 4-phosphate synthase / GTP cyclohydrolase II: D8W71_16560.
(6) 5-Amino-6-(1-D-ribitylamino)uracil + L-3,4-Dihydroxybutan-2-one 4-phosphate <=> 6,7-Dimethyl-8-(D-ribityl)lumazine. 5-Amino-6-(1-D-ribitylamino)uracil + L-3,4-Dihydroxybutan-2-one 4-phosphate <=> 6,7-Dimethyl-8-(D-ribityl)lumazine + 2 H2O + Orthophosphate (R04457, EC 2.5.1.78). Catalysed by 6,7-dimethyl-8-ribityllumazine synthase: D8W71_16565, D8W71_23980.
(7) 6,7-Dimethyl-8-(D-ribityl)lumazine <=> Riboflavin. 2 6,7-Dimethyl-8-(D-ribityl)lumazine <=> Riboflavin + 5-Amino-6-(1-D-ribitylamino)uracil (R00066, EC 2.5.1.9). Catalysed by riboflavin synthase: D8W71_16555.
(8) Riboflavin <=> FMN. ATP + Riboflavin <=> ADP + FMN (R00549, EC 2.7.1.26). Catalysed by riboflavin kinase / FMN adenylyltransferase: D8W71_15390.
(9) FMN <=> FAD. ATP + FMN <=> Diphosphate + FAD (R00161, EC 2.7.7.2). Catalysed by riboflavin kinase / FMN adenylyltransferase: D8W71_15390.

## Menaquinone biosynthesis, chorismate (+ polyprenyl-PP) => menaquinol (module M00116, partly present)
(1) Chorismate <=> Isochorismate (R01717, EC 5.4.4.2). Catalysed by isochorismate synthase: D8W71_26280.
(2) Isochorismate <=> 2-Succinyl-5-enolpyruvyl-6-hydroxy-3-cyclohexene-1-carboxylate. Isochorismate + 2-Oxoglutarate <=> 2-Succinyl-5-enolpyruvyl-6-hydroxy-3-cyclohexene-1-carboxylate + CO2 (R08165, EC 2.2.1.9). Catalysed by 2-succinyl-5-enolpyruvyl-6-hydroxy-3-cyclohexene-1-carboxylate synthase: D8W71_24935.
(3) 2-Succinyl-5-enolpyruvyl-6-hydroxy-3-cyclohexene-1-carboxylate <=> (1R,6R)-6-Hydroxy-2-succinylcyclohexa-2,4-diene-1-carboxylate. Reaction R08166. No gene is listed for this step.
(4) (1R,6R)-6-Hydroxy-2-succinylcyclohexa-2,4-diene-1-carboxylate <=> 2-Succinylbenzoate. 2-Succinylbenzoate + H2O <=> (1R,6R)-6-Hydroxy-2-succinylcyclohexa-2,4-diene-1-carboxylate (R04031, EC 4.2.1.113). Catalysed by o-succinylbenzoate synthase: D8W71_24960.
(5) 2-Succinylbenzoate <=> 2-Succinylbenzoyl-CoA. ATP + 2-Succinylbenzoate + CoA <=> AMP + Diphosphate + 2-Succinylbenzoyl-CoA (R04030, EC 6.2.1.26). Catalysed by o-succinylbenzoate---CoA ligase: D8W71_25020.
(6) 2-Succinylbenzoyl-CoA <=> 1,4-Dihydroxy-2-naphthoyl-CoA. 2-Succinylbenzoyl-CoA <=> 1,4-Dihydroxy-2-naphthoyl-CoA + H2O (R07263, EC 4.1.3.36). Catalysed by naphthoate synthase: D8W71_24970, D8W71_26535.
(7) 1,4-Dihydroxy-2-naphthoyl-CoA <=> 1,4-Dihydroxy-2-naphthoate. 1,4-Dihydroxy-2-naphthoyl-CoA + H2O <=> 1,4-Dihydroxy-2-naphthoate + CoA (R07262, EC 3.1.2.28). Catalysed by 1,4-dihydroxy-2-naphthoyl-CoA hydrolase: D8W71_17480.
(8) 1,4-Dihydroxy-2-naphthoate + all-trans-Polyprenyl diphosphate <=> Demethylmenaquinol. all-trans-Polyprenyl diphosphate + 1,4-Dihydroxy-2-naphthoate <=> Demethylmenaquinol + Diphosphate + CO2 (R10757, EC 2.5.1.74). Catalysed by 1,4-dihydroxy-2-naphthoate polyprenyltransferase: D8W71_25040.
(9) Demethylmenaquinol <=> Menaquinol. Demethylmenaquinol + S-Adenosyl-L-methionine <=> Menaquinol + S-Adenosyl-L-homocysteine (R09736, EC 2.1.1.163). Catalysed by demethylmenaquinone methyltransferase / 2-methoxy-6-polyprenyl-1,4-benzoquinol methylase: D8W71_24910.

## Lysine biosynthesis, DAP aminotransferase pathway, aspartate => lysine (module M00527, partly present)
(1) L-Aspartate <=> 4-Phospho-L-aspartate. Reaction R00480 (D8W71_00845), as in step 1 of module M00018.
(2) 4-Phospho-L-aspartate <=> L-Aspartate 4-semialdehyde. Reaction R02291 (D8W71_00840), as in step 2 of module M00018.
(3) L-Aspartate 4-semialdehyde <=> (2S,4S)-4-Hydroxy-2,3,4,5-tetrahydrodipicolinate. L-Aspartate 4-semialdehyde + Pyruvate <=> (2S,4S)-4-Hydroxy-2,3,4,5-tetrahydrodipicolinate + H2O (R10147, EC 4.3.3.7). Catalysed by 4-hydroxy-tetrahydrodipicolinate synthase: dapA (D8W71_01500), D8W71_12125, dapA (D8W71_15605).
(4) (2S,4S)-4-Hydroxy-2,3,4,5-tetrahydrodipicolinate <=> 2,3,4,5-Tetrahydrodipicolinate. 2,3,4,5-Tetrahydrodipicolinate + NAD+ + H2O <=> (2S,4S)-4-Hydroxy-2,3,4,5-tetrahydrodipicolinate + NADH + H+ (R04198, EC 1.17.1.8). Catalysed by 4-hydroxy-tetrahydrodipicolinate reductase: D8W71_15565. Alternatively: 2,3,4,5-Tetrahydrodipicolinate + NADP+ + H2O <=> (2S,4S)-4-Hydroxy-2,3,4,5-tetrahydrodipicolinate + NADPH + H+ (R04199, EC 1.17.1.8). Catalysed by 4-hydroxy-tetrahydrodipicolinate reductase: D8W71_15565.
(5) 2,3,4,5-Tetrahydrodipicolinate <=> LL-2,6-Diaminoheptanedioate. Reaction R07613. No gene is listed for this step.
(6) LL-2,6-Diaminoheptanedioate <=> meso-2,6-Diaminoheptanedioate (R02735, EC 5.1.1.7). Catalysed by diaminopimelate epimerase: D8W71_15750.
(7) meso-2,6-Diaminoheptanedioate <=> L-Lysine. meso-2,6-Diaminoheptanedioate <=> L-Lysine + CO2 (R00451, EC 4.1.1.20). Catalysed by diaminopimelate decarboxylase: lysA (D8W71_22910).

## Tryptophan biosynthesis, chorismate => tryptophan (module M00023, partly present)
(1) Chorismate <=> Anthranilate. Chorismate + Ammonia <=> Anthranilate + Pyruvate + H2O (R00985, EC 4.1.3.27). Catalysed by anthranilate synthase component I: D8W71_18415. Alternatively: Chorismate + L-Glutamine <=> Anthranilate + Pyruvate + L-Glutamate (R00986, EC 4.1.3.27). Catalysed by anthranilate synthase component I: D8W71_18415.
(2) Anthranilate <=> N-(5-Phospho-D-ribosyl)anthranilate. N-(5-Phospho-D-ribosyl)anthranilate + Diphosphate <=> Anthranilate + 5-Phospho-alpha-D-ribose 1-diphosphate (R01073, EC 2.4.2.18). Catalysed by anthranilate phosphoribosyltransferase: trpD (D8W71_18925).
(3) N-(5-Phospho-D-ribosyl)anthranilate <=> 1-(2-Carboxyphenylamino)-1-deoxy-D-ribulose 5-phosphate (R03509, EC 5.3.1.24). Catalysed by phosphoribosyl isomerase A: priA.
(4) 1-(2-Carboxyphenylamino)-1-deoxy-D-ribulose 5-phosphate <=> Indoleglycerol phosphate. 1-(2-Carboxyphenylamino)-1-deoxy-D-ribulose 5-phosphate <=> Indoleglycerol phosphate + CO2 + H2O (R03508, EC 4.1.1.48). Catalysed by indole-3-glycerol phosphate synthase: trpC (D8W71_18405).
(5) Indoleglycerol phosphate <=> L-Tryptophan. L-Serine + Indoleglycerol phosphate <=> L-Tryptophan + D-Glyceraldehyde 3-phosphate + H2O (R02722, EC 4.2.1.20). Catalysed by tryptophan synthase alpha chain: D8W71_18395; tryptophan synthase beta chain: trpB (D8W71_18400).

## Glyoxylate cycle (module M00012, partly present)
(1) Acetyl-CoA + Oxaloacetate <=> Citrate. Citrate + CoA <=> Acetyl-CoA + H2O + Oxaloacetate (R00351, EC 2.3.3.1, 2.3.3.5). Catalysed by citrate synthase: D8W71_06545, D8W71_06550, D8W71_09955, D8W71_09980; 2-methylcitrate synthase: D8W71_01425.
(2) Citrate <=> cis-Aconitate. Citrate <=> cis-Aconitate + H2O (R01325, EC 4.2.1.3). Catalysed by aconitate hydratase A / 2-methylisocitrate dehydratase: D8W71_16745.
(3) cis-Aconitate <=> Isocitrate. Isocitrate <=> cis-Aconitate + H2O (R01900, EC 4.2.1.3). Catalysed by aconitate hydratase A / 2-methylisocitrate dehydratase: D8W71_16745.
(4) Isocitrate <=> Glyoxylate. Isocitrate <=> Succinate + Glyoxylate (R00479, EC 4.1.3.1). Catalysed by isocitrate/methylisocitrate lyase: aceA (D8W71_25510).
(5) Acetyl-CoA + Glyoxylate <=> (S)-Malate. (S)-Malate + CoA <=> Acetyl-CoA + H2O + Glyoxylate (R00472, EC 2.3.3.9). Catalysed by malate synthase: D8W71_17570.
(6) (S)-Malate <=> Oxaloacetate. Reaction R00342. No gene is listed for this step.

## Trehalose biosynthesis, D-glucose-1P => trehalose (module M00565, partly present)
(1) D-Glucose 1-phosphate <=> ADP-glucose. ATP + D-Glucose 1-phosphate <=> Diphosphate + ADP-glucose (R00948, EC 2.7.7.27). Catalysed by glucose-1-phosphate adenylyltransferase: glgC (D8W71_23895).
(2) ADP-glucose <=> Amylose. Reaction R02421. No gene is listed for this step.
(3) Amylose <=> Starch (R02110, EC 2.4.1.18). Catalysed by 1,4-alpha-glucan branching enzyme: glgB (D8W71_21430); 1,4-alpha-glucan branching enzyme: D8W71_14585.
(4) Starch <=> Maltodextrin. Starch + n H2O <=> (n+1) Maltodextrin (R11261, EC 3.2.1.68). Catalysed by isoamylase: glgX (D8W71_12245), glgX (D8W71_14540), glgX (D8W71_18585).
(5) Maltodextrin <=> 1-alpha-D-[(1->4)-alpha-D-Glucosyl](n-1)-alpha-D-glucopyranoside (R01824, EC 5.4.99.15). Catalysed by (1->4)-alpha-D-glucan 1-alpha-D-glucosylmutase: treY (D8W71_18590).
(6) 1-alpha-D-[(1->4)-alpha-D-Glucosyl](n-1)-alpha-D-glucopyranoside <=> alpha,alpha-Trehalose. 1-alpha-D-[(1->4)-alpha-D-Glucosyl](n-1)-alpha-D-glucopyranoside + H2O <=> alpha,alpha-Trehalose + Maltodextrin (R11256, EC 3.2.1.141). Catalysed by maltooligosyltrehalose trehalohydrolase: treZ (D8W71_18595).

## Ornithine-ammonia cycle (module M00978, partly present)
(1) Ammonia <=> L-Glutamine. ATP + L-Glutamate + Ammonia <=> ADP + Orthophosphate + L-Glutamine (R00253, EC 6.3.1.2). Catalysed by glutamine synthetase: D8W71_08795, glnA (D8W71_19070), glnA (D8W71_19100).
(2) L-Glutamine <=> Carbamoyl phosphate. 2 ATP + L-Glutamine + HCO3- + H2O <=> 2 ADP + Orthophosphate + L-Glutamate + Carbamoyl phosphate (R00575, EC 6.3.5.5). Catalysed by carbamoyl-phosphate synthase large subunit: D8W71_16490; carbamoyl-phosphate synthase small subunit: D8W71_16485.
(3) Carbamoyl phosphate <=> L-Citrulline. Carbamoyl phosphate + L-Ornithine <=> Orthophosphate + L-Citrulline (R01398, EC 2.1.3.3). Catalysed by ornithine carbamoyltransferase: argF (D8W71_18105).
(4) L-Citrulline <=> N-(L-Arginino)succinate. ATP + L-Citrulline + L-Aspartate <=> AMP + Diphosphate + N-(L-Arginino)succinate (R01954, EC 6.3.4.5). Catalysed by argininosuccinate synthase: D8W71_04625, D8W71_18095.
(5) N-(L-Arginino)succinate <=> L-Arginine. N-(L-Arginino)succinate <=> Fumarate + L-Arginine (R01086, EC 4.3.2.1). Catalysed by argininosuccinate lyase: argH (D8W71_18090).
(6) L-Arginine <=> CO2 + Ammonia. Reaction R13308. No gene is listed for this step.

## Pantothenate biosynthesis, valine/L-aspartate => pantothenate (module M00119, partly present)
(1) L-Valine <=> 3-Methyl-2-oxobutanoic acid. Reaction R01214 (D8W71_02970, D8W71_19010), as in step 5 of module M00019.
(2) 3-Methyl-2-oxobutanoic acid <=> 2-Dehydropantoate. 5,10-Methylenetetrahydrofolate + 3-Methyl-2-oxobutanoic acid + H2O <=> Tetrahydrofolate + 2-Dehydropantoate (R01226, EC 2.1.2.11). Catalysed by 3-methyl-2-oxobutanoate hydroxymethyltransferase: panB (D8W71_19115).
(3) 2-Dehydropantoate <=> (R)-Pantoate. (R)-Pantoate + NADP+ <=> 2-Dehydropantoate + NADPH + H+ (R02472, EC 1.1.1.169). Catalysed by 2-dehydropantoate 2-reductase: D8W71_01775, D8W71_11305.
(4) New starting compound: L-Aspartate <=> beta-Alanine. L-Aspartate <=> beta-Alanine + CO2 (R00489, EC 4.1.1.11, 4.1.1.15). Catalysed by aspartate 1-decarboxylase: D8W71_27185; glutamate decarboxylase: D8W71_03750.
(5) (R)-Pantoate + beta-Alanine <=> Pantothenate. Reaction R02473. No gene is listed for this step.

## Phenylalanine biosynthesis, chorismate => phenylpyruvate => phenylalanine (module M00024, partly present)
(1) Chorismate <=> Prephenate (R01715, EC 5.4.99.5). Catalysed by chorismate mutase: D8W71_10475.
(2) Prephenate <=> Phenylpyruvate. Prephenate <=> Phenylpyruvate + H2O + CO2 (R01373, EC 4.2.1.51). Catalysed by prephenate dehydratase: pheA (D8W71_02725).
(3) Phenylpyruvate <=> L-Phenylalanine. L-Phenylalanine + 2-Oxoglutarate <=> Phenylpyruvate + L-Glutamate (R00694, EC 2.6.1.9). Catalysed by histidinol-phosphate aminotransferase: hisC, D8W71_18470, D8W71_19170.

## dTDP-L-Rha biosynthesis, Glc-1P => dTDP-L-Rha (module M00793, partly present)
(1) D-Glucose 1-phosphate <=> dTDP-glucose. dTTP + D-Glucose 1-phosphate <=> Diphosphate + dTDP-glucose (R02328, EC 2.7.7.24). Catalysed by glucose-1-phosphate thymidylyltransferase: rfbA (D8W71_02470).
(2) dTDP-glucose <=> dTDP-4-oxo-6-deoxy-D-glucose. dTDP-glucose <=> dTDP-4-oxo-6-deoxy-D-glucose + H2O (R06513, EC 4.2.1.46). Catalysed by dTDP-glucose 4,6-dehydratase: rfbB (D8W71_02450).
(3) dTDP-4-oxo-6-deoxy-D-glucose <=> dTDP-4-dehydro-beta-L-rhamnose. Reaction R06514. No gene is listed for this step.
